Organism: Mus musculus
Category: Metabolic
Propagated by homology from PW026707

Description:
A triglyceride (TG, triacylglycerol, TAG, or triacylglyceride) is an ester derived from glycerol and three fatty acids. Triglycerides are the main constituents of body fat in humans and other animals, as well as vegetable fat. They are also present in the blood to enable the bidirectional transference of adipose fat and blood glucose from the liver, and are a major component of human skin oils (Wikipedia). De novo biosynthesis of triglycerides is also known as the phosphatidic acid pathway, and it is mainly associated with the liver and adipose tissue. All membrane-localized enzymes are coloured dark green in the image. First, dihydroxyacetone phosphate (or glycerone phosphate) from glycolysis is used by the cytosolic enzyme glycerol-3-phosphate dehydrogenase [NAD(+)] to synthesize sn-glycerol 3-phosphate. Second, the mitochondrial outer membrane enzyme glycerol-3-phosphate acyltransferase esterifies an acyl-group to the sn-1 position of sn-glycerol 3-phosphate to form 1-acyl-sn-glycerol 3-phosphate (lysophosphatidic acid or LPA). The next three steps are localized to the endoplasmic reticulum membrane. The enzyme 1-acyl-sn-glycerol-3-phosphate acyltransferase converts LPA into phosphatidic acid (1,2-diacyl-sn-glycerol 3-phosphate) by esterifying an acyl-group to the sn-2 position of the glycerol backbone. Next, magnesium-dependent phosphatidate phosphatase catalyzes the conversion of phosphatidic acid into diacylglycerol. Last, the enzyme diacylglycerol O-acyltransferase synthesizes triacylglycerol from diacylglycerol and a fatty acyl-CoA.

Reactions:
1. NADH + Dihydroxyacetone phosphate + Hydrogen Ion => NAD + Glycerol 3-phosphate; catalyst: Glycerol-3-phosphate dehydrogenase [NAD(+)], cytoplasmic (Gpd1)
2. Glycerol 3-phosphate + Stearidonoyl-CoA => Coenzyme A + LPA(18:4(6Z,9Z,12Z,15Z)/0:0); catalyst: Glycerol-3-phosphate acyltransferase 1, mitochondrial (Gpam)
3. Transport: LPA(18:4(6Z,9Z,12Z,15Z)/0:0) [Mitochondrial Outer Membrane] => LPA(18:4(6Z,9Z,12Z,15Z)/0:0) [Endoplasmic Reticulum Membrane]
4. LPA(18:4(6Z,9Z,12Z,15Z)/0:0) + Meadoyl-CoA => Coenzyme A + PA(18:4(6Z,9Z,12Z,15Z)/20:3(5Z,8Z,11Z)); catalyst: 1-acyl-sn-glycerol-3-phosphate acyltransferase beta (Agpat2)
5. Water + PA(18:4(6Z,9Z,12Z,15Z)/20:3(5Z,8Z,11Z)) => DG(18:4(6Z,9Z,12Z,15Z)/20:3(5Z,8Z,11Z)/0:0) + Phosphate; catalyst: Phosphatidate phosphatase LPIN1 (Lpin1)
6. Docosahexaenoyl-CoA + DG(18:4(6Z,9Z,12Z,15Z)/20:3(5Z,8Z,11Z)/0:0) => Coenzyme A + TG(18:4(6Z,9Z,12Z,15Z)/20:3(5Z,8Z,11Z)/22:6(4Z,7Z,10Z,13Z,16Z,19Z)); catalyst: Diacylglycerol O-acyltransferase 1 (Dgat1)

Linked pathways:
Glycolysis via Dihydroxyacetone phosphate

Proteins:
Diacylglycerol O-acyltransferase 1 (Dgat1, Q9Z2A7); Glycerol-3-phosphate acyltransferase 1, mitochondrial (Gpam, Q61586); Phosphatidate phosphatase LPIN1 (Lpin1, Q91ZP3); 1-acyl-sn-glycerol-3-phosphate acyltransferase beta (Agpat2, Q8K3K7); Glycerol-3-phosphate dehydrogenase [NAD(+)], cytoplasmic (Gpd1, P13707)

Metabolites:
Coenzyme A; DG(18:4(6Z,9Z,12Z,15Z)/20:3(5Z,8Z,11Z)/0:0); Dihydroxyacetone phosphate; Docosahexaenoyl-CoA; Glycerol 3-phosphate; Hydrogen Ion; LPA(18:4(6Z,9Z,12Z,15Z)/0:0); Meadoyl-CoA; NAD; NADH; PA(18:4(6Z,9Z,12Z,15Z)/20:3(5Z,8Z,11Z)); Phosphate; Stearidonoyl-CoA; TG(18:4(6Z,9Z,12Z,15Z)/20:3(5Z,8Z,11Z)/22:6(4Z,7Z,10Z,13Z,16Z,19Z)); Water

References:
PMID 8944226

Pathway: De Novo Triacylglycerol Biosynthesis TG(18:4(6Z,9Z,12Z,15Z)/20:3(5Z,8Z,11Z)/22:6(4Z,7Z,10Z,13Z,16Z,19Z)) (SMP0067340, PW068350)